Dietary fiber binding in Homo sapiens
Subsystem of Generic genome-scale metabolic model of Homo sapiens (QuantitativeBiology/ai-hackathon-humangem), a genome-scale metabolic model of Homo sapiens. It holds 12 reactions.

- glycocholate + Beta-Glucans -> Beta Glucan-Glycocholate Complex in the extracellular. Binding of Betaglucans with Glycocholate, no gene assigned. PMID 19119839, 19337540, 17251929.
- taurocholate + Beta-Glucans -> beta glucan-taurocholic acid complex in the extracellular. Binding of Betaglucans with Taurocholate, no gene assigned. PMID 19119839, 19337540, 17251929.
- taurodeoxycholate + Beta-Glucans -> beta glucan-taurodeoxycholic acid complex in the extracellular. Binding of Betaglucans with Taurodeoxycholate, no gene assigned. PMID 19119839, 19337540, 17251929.
- 3alpha,12alpha-dihydroxy-5beta-cholanate + Gums -> guar gum-deoxyxholic acid complex in the extracellular. Binding of Guar Gums with Deoxyxholic Acid, no gene assigned. PMID 21611850, 7825524.
- glycocholate + Gums -> Guar Gum-Glycocholate Complex in the extracellular. Binding of Guar Gums with Glycocholate, no gene assigned. PMID 21611850, 7825524.
- taurocholate + Gums -> guar gum-taurocholic acid complex in the extracellular. Binding of Guar Gums with Taurocholate, no gene assigned. PMID 21611850, 7825524.
- 3alpha,12alpha-dihydroxy-5beta-cholanate + H+ + Pectin -> pectin-deoxycholic acid complex in the extracellular. Binding of Pectins with Deoxycholic Acid, no gene assigned. PMID 16925468, 12537466, 9808647.
- glycocholate + H+ + Pectin -> Pectin-Glycocholate Complex in the extracellular. Binding of Pectins with Glycocholate, no gene assigned. PMID 16925468, 12537466, 9808647.
- H+ + taurocholate + Pectin -> pectin-taurocholic acid complex in the extracellular. Binding of Pectins with Taurocholate, no gene assigned. PMID 16925468, 12537466, 9808647.
- glycocholate + Psyllium -> psillium-glycocholic acid complex in the extracellular. Binding of Psyllium with Glycocholate, no gene assigned.
- taurocholate + Psyllium -> psyllium-taurocholic acid complex in the extracellular. Binding of Psyllium with Taurocholate, no gene assigned.
- taurodeoxycholate + Psyllium -> psyllium-taurodeoxycholic acid complex in the extracellular. Binding of Psyllium with Taurodeoxycholate, no gene assigned.